P.put_malonate (SBGlab/introduccion_a_FLYCOP): Alternate Carbon and Nitrogen source, Ectoine Metabolism
Organism: Pseudomonas putida KT2440
4 reactions and 6 genes.
The model file names no subsystems; reactions are grouped by the subsystem or pathway that their identifiers have in BiGG, VMH, KEGG or MetaCyc, so a group may be only a fragment of its pathway.

1. Ectoine hydrolase
   L Ectoine + H2O => N alpha AcetylL 2 4 diaminobutyrate  (cytosol)
   Genes: PP_4432

2. N acetyl diamonbutyric acid acylase
   N alpha AcetylL 2 4 diaminobutyrate + H2O => L-2,4-Diaminobutanoate + Acetate + H+  (cytosol)
   Genes: PP_4423

3. DABA aminotransferase
   L-2,4-Diaminobutanoate + 2-Oxoglutarate + H+ <=> L-Aspartate 4-semialdehyde + L-Glutamate  (cytosol)
   Genes: PP_2800 or PP_4223 or PP_4421

4. L aspartate semialdehyde dehydrogenase  NADP
   L-Aspartate 4-semialdehyde + H2O + NADP+ => L-Aspartate + 2 H+ + NADPH  (cytosol)
   Genes: PP_4422